Organism: Escherichia coli IAI39
Category: Metabolite Pathway / Metabolic

## Description
The degradation of galactose, also known as Leloir pathway, requires 3 main enzymes once Beta-D-galactose has been converted to galactose through an Aldose-1-epimerase. These are: galactokinase , galactose-1-phosphate uridylyltransferase and UDP-glucose 4-epimerase. Beta-D-galactose can be uptaken from the environment through a galactose proton symporter. It can also be produced by lactose degradation involving a lactose permease to uptake lactose from the environment and a beta-galactosidase to turn lactose into Beta-D-galactose. Galactose is degraded through the following process: Beta-D-galactose is introduced into the cytoplasm through a galactose proton symporter, or it can be synthesized from an alpha lactose that is introduced into the cytoplasm through a lactose permease. Alpha lactose interacts with water through a beta-galactosidase resulting in a beta-D-glucose and beta-D-galactose. Beta-D-galactose is isomerized into D-galactose. D-Galactose undergoes phosphorylation through a galactokinase, hence producing galactose 1 phosphate. On the other side of the pathway, a gluose-1-phosphate (product of the interaction of alpha-D-glucose 6-phosphate with a phosphoglucomutase resulting in a alpha-D-glucose-1-phosphate, an isomer of Glucose 1-phosphate, or an isomer of Beta-D-glucose 1-phosphate) interacts with UTP and a hydrogen ion in order to produce a uridine diphosphate glucose. This is followed by the interaction of galactose-1-phosphate with an established amount of uridine diphosphate glucose through a galactose-1-phosphate uridylyltransferase, which in turn output a glucose-1-phosphate and a uridine diphosphate galactose. The glucose -1-phosphate is transformed into a uridine diphosphate glucose through UTP--glucose-1-phosphate uridylyltransferase. The product, uridine diphosphate glucose, can undergo a reversible reaction in which it can be turned into uridine diphosphategalactose through an UDP-glucose 4-epimerase, and so the cycle can keep going as long as more lactose or galactose is imported into the cell.

## References
PMID 3158881, PMID 8905232, PMID 9278503, PMID 7966338, PMID 6313347, PMID 17126292, PMID 9097039, PMID 16738553, PMID 1530890, PMID 14702039

Pathway: Galactose Degradation/Leloir Pathway (SMP0449042)